Propanoate metabolism in Streptococcus suis BM407
Subsystem of 568814.3 (emmamglass/PATHGENN), a genome-scale metabolic model of Streptococcus suis BM407. It holds 6 reactions and 7 genes.
The model file names no subsystems; reactions are grouped by the subsystem or pathway that their identifiers have in BiGG, VMH, KEGG or MetaCyc, so a group may be only a fragment of its pathway.
Identifiers like achr:C2U31_11105 are KEGG genes, often of other species, which seem to stand in for this genome's matching genes.

1. ATP:propanoate phosphotransferase (rxn28091_c), EC 2.7.2.1, 2.7.2.15
   Propionate + ATP <-> Propionyl phosphate + ADP  (cytosol)
   Genes: achr:C2U31_11105 or ssb:SSUBM407_0131

2. PTAALT-RXN (rxn28107_c), EC 2.3.1.-, 2.3.1.222, 2.3.1.8
   Phosphate + Propionyl-CoA <-> CoA + Propionyl phosphate  (cytosol)
   Genes: ssb:SSUBM407_0868

3. ATP:propanoate adenyltransferase (rxn35418_c), EC 6.2.1.1, 6.2.1.17
   ATP + Propionate -> Propionyladenylate + PPi  (cytosol)
   Genes: llm:llmg_0627

4. Propionyladenylate:Coa Propionyltransferase (rxn35424_c), EC 6.2.1.1, 6.2.1.17
   CoA + Propionyladenylate <-> AMP + H+ + Propionyl-CoA  (cytosol)
   Genes: llm:llmg_0627

5. 2-Oxobutanoate formate lyase (rxn35425_c), EC 2.3.1.-, 2.3.1.54
   2-Oxobutyrate + CoA <-> Propionyl-CoA + Formate  (cytosol)
   Genes: ssb:SSUBM407_0184 or ssb:SSUBM407_1164

6. 2-Hydroxybutyrate:NAD+ oxidoreductase (rxn00741_c), EC 1.1.1.27
   2-Hydroxybutyrate + NAD <-> NADH + H+ + 2-Oxobutyrate  (cytosol)
   Genes: ssb:SSUBM407_0854

Genes: ssb:SSUBM407_0184, ssb:SSUBM407_1164, achr:C2U31_11105, ssb:SSUBM407_0131, llm:llmg_0627, ssb:SSUBM407_0868, ssb:SSUBM407_0854